Nucleotide interconversion in Escherichia coli KTE57
Subsystem of AGORA2 Escherichia coli KTE57, a genome-scale metabolic model of Escherichia coli KTE57, version 2.01. It holds 82 reactions and 74 genes.

- AMP + ATP ⇌ 2 ADP in the cytosol. Adenylate Kinase (EC 2.7.4.3), encoded by 1182664.3.1895_17.peg.
- AMP + GTP ⇌ ADP + GDP in the cytosol. Adentylate Kinase (GTP) (EC 2.7.4.10, 2.7.4.4), encoded by 1182664.3.1895_17.peg.
- ATP → 3,5-cyclic AMP(1-) + Diphosphate in the cytosol. Adenylate Cyclase (EC 4.6.1.1), encoded by (WP_000281694.1 or A1SM_RS19015 or A1SM_RS01400) or (WP_000281694.1 or A1SM_RS19015 or A1SM_RS01400).
- 3,5-cyclic AMP(1-) + H2O → AMP + H+ in the cytosol. 3, 5-Cyclic-Nucleotide Phosphodiesterase (EC 3.1.4.17, 3.1.4.53), encoded by A1SM_RS18920.
- ADPribose + H2O → AMP + 2 H+ + alpha-D-Ribose 5-phosphate in the cytosol. ADPribose Diphosphatase (EC 3.6.1.13), encoded by WP_000917117.1 or A1SM_RS18930.
- AMP + H2O → Adenine + alpha-D-Ribose 5-phosphate in the cytosol. AMP nucleosidase (EC 3.2.2.4), encoded by WP_001060232.1 or A1SM_RS07070.
- Adenine + H2O + H+ → Hypoxanthine + Ammonium in the cytosol. adenine deaminase (EC 3.5.4.2), encoded by WP_001540113.1 or A1SM_RS02030.
- H2O + Hypoxanthine + NAD+ → H+ + NADH + Xanthine in the cytosol. hypoxanthine dehydrogenase (EC 1.17.1.4), encoded by A1SM_RS17555 or A1SM_RS17565.
- phosphate + xanthosine ⇌ alpha-D-Ribose 1-phosphate + Xanthine in the cytosol. Purine-Nucleoside Phosphorylase (Xanthosine) (EC 2.4.2.-, 2.4.2.1), encoded by A1SM_RS21980 or A1SM_RS04880 or (WP_000283875.1 or WP_000224879.1).
- Adenosine + phosphate ⇌ Adenine + alpha-D-Ribose 1-phosphate in the cytosol. Purine-Nucleoside Phosphorylase (Adenosine) (EC 2.4.2.1), encoded by A1SM_RS21980 or A1SM_RS04880 or (WP_000224879.1 or WP_000283875.1).
- P(1),P(4)-bis(5-adenosyl) tetraphosphate(4-) + H2O → 2 ADP + 2 H+ in the cytosol. Ap4A hydrolase (EC 3.6.1.41), encoded by A1SM_RS21645.
- H2O + adenosine 3,5-bismonophosphate(4-) → AMP + phosphate in the cytosol. 3, 5-Bisphosphate Nucleotidase (EC 3.1.3.7, 3.1.3.97), encoded by A1SM_RS22660.
- 3,5-Cyclic nucleotide + H2O ⇌ Nucleoside 5-phosphate in the cytosol. 3,5-Cyclic-nucleotide 5-nucleotidohydrolase, encoded by A1SM_RS18920.
- ATP + Cytidine → ADP + CMP + H+ in the cytosol. ATPcytidine 5-Phosphotransferase (EC 2.7.1.213, 2.7.1.48), encoded by A1SM_RS06435 or WP_001295424.1 or (A1SM_RS17205 or WP_000808354.1).
- Cytidine + GTP → CMP + GDP + H+ in the cytosol. cytidine kinase (GTP) (EC 2.7.1.213, 2.7.1.48), encoded by A1SM_RS06435 or WP_001295424.1 or (A1SM_RS17205 or WP_000808354.1).
- ATP + CMP ⇌ ADP + CDP in the cytosol. Cytidylate Kinase (CMP) (EC 2.7.4.14, 2.7.4.25), encoded by WP_000125016.1 or A1SM_RS12940.
- AMP + CTP ⇌ ADP + CDP in the cytosol. adenylate kinase (CTP), encoded by 1182664.3.1895_17.peg.
- ATP + CDP ⇌ ADP + CTP in the cytosol. Nucleoside-Diphosphate Kinase (ATP:CDP) (EC 2.7.4.6), encoded by A1SM_RS04410 or WP_000963841.1.
- CTP + H2O + H+ → Ammonium + UTP in the cytosol. dCTP deaminase (EC 3.5.4.13), encoded by A1SM_RS06440 or WP_001234777.1.
- ATP + Ammonium + UTP → ADP + CTP + 2 H+ + phosphate in the cytosol. CTP Synthase (NH3) (EC 6.3.4.2), encoded by A1SM_RS17090 or (A1SM_RS19570 or WP_000207680.1).
- CTP + Reduced thioredoxin → dCTP + H2O + Oxidized thioredoxin in the cytosol. ribonucleoside-triphosphate reductase (CTP) (EC 1.17.4.2), encoded by A1SM_RS22565.
- AMP + dCTP ⇌ ADP + dCDP in the cytosol. adenylate kinase (dCTP), encoded by 1182664.3.1895_17.peg.
- ATP + dCMP ⇌ ADP + dCDP in the cytosol. Cytidylate Kinase (dCMP) (EC 2.7.4.13, 2.7.4.14, 2.7.4.25), encoded by WP_000125016.1 or A1SM_RS12940.
- ATP + dCDP ⇌ ADP + dCTP in the cytosol. Nucleoside-Diphosphate Kinase (ATP:dCDP) (EC 2.7.4.6), encoded by A1SM_RS04410 or WP_000963841.1.
- dCTP + H2O + H+ → dUTP + Ammonium in the cytosol. dCTP deaminase (EC 3.5.4.13), encoded by A1SM_RS06440 or WP_001234777.1.
- AMP + dUTP ⇌ ADP + dUDP in the cytosol. adenylate kinase (dUTP), encoded by 1182664.3.1895_17.peg.
- ATP + dUDP ⇌ ADP + dUTP in the cytosol. Nucleoside-Diphosphate Kinase (ATP:dUDP) (EC 2.7.4.6), encoded by A1SM_RS04410 or WP_000963841.1.
- ATP + dUMP ⇌ ADP + dUDP in the cytosol. ATP:dUMP Phosphotransferase (EC 3.2.1.18), encoded by A1SM_RS02165 or WP_001295237.1 or A1SM_RS23250.
- Cytidine + UTP → CMP + H+ + UDP in the cytosol. UTPcytidine 5-phosphotransferase (EC 2.7.1.48), encoded by A1SM_RS06435 or WP_001295424.1 or (WP_000808354.1 or A1SM_RS17205).
- ATP + UDP ⇌ ADP + UTP in the cytosol. Nucleoside-Diphosphate Kinase (ATP:UDP) (EC 2.7.4.6), encoded by 1182664.3.4112_16.peg.
- Reduced thioredoxin + UTP → dUTP + H2O + Oxidized thioredoxin in the cytosol. ribonucleoside-triphosphate reductase (UTP) (EC 1.17.4.2), encoded by A1SM_RS22565.
- AMP + UTP ⇌ ADP + UDP in the cytosol. Uridine triphosphate:AMP phosphotransferase (EC 2.7.4.10), encoded by 1182664.3.1895_17.peg.
- CDP + Reduced thioredoxin → dCDP + H2O + Oxidized thioredoxin in the cytosol. Ribonucleoside-Diphosphate Reductase (CDP) (EC 1.17.4.1), encoded by A1SM_RS05635 or (A1SM_RS16555 and A1SM_RS16545 and A1SM_RS16550) or A1SM_RS05640.
- ATP + dGMP ⇌ ADP + dGDP in the cytosol. Deoxyguanylate Kinase (dGMP:ATP) (EC 2.7.4.12, 2.7.4.13, 2.7.4.8), encoded by (A1SM_RS23250 or A1SM_RS02165 or WP_001295237.1) or (A1SM_RS23250 or A1SM_RS02165 or WP_001295237.1).
- AMP + dGTP ⇌ ADP + dGDP in the cytosol. adenylate kinase (dGTP), encoded by 1182664.3.1895_17.peg.
- ATP + dGDP ⇌ ADP + dGTP in the cytosol. Nucleoside-Diphosphate Kinase (ATP:dGDP) (EC 2.7.4.6), encoded by A1SM_RS04410 or WP_000963841.1.
- dGTP + H2O → Deoxyguanosine + triphosphate(5-) in the cytosol. Nucleoside triphosphate tripolyhydrolase (EC 3.1.5.1), encoded by WP_000057086.1.
- AMP + triphosphate(5-) ⇌ ADP + Diphosphate in the cytosol. adenylate kinase (Inorganic triphosphate) (EC 2.7.4.3), encoded by A1SM_RS14860 or WP_001313630.1.
- ATP + Deoxyuridine → ADP + dUMP + H+ in the cytosol. Deoxyuridine Kinase (ATP:Deoxyuridine) (EC 2.7.1.145, 2.7.1.21), encoded by (A1SM_RS11410 or WP_000068076.1) or WP_001173653.1.
- dUMP + 5,10-Methylenetetrahydrofolate → 7,8-Dihydrofolate + dTMP in the cytosol. Thymidylate Synthase (EC 2.1.1.45), encoded by 1182664.3.1342_20.peg.
- ATP + dTMP → ADP + dTDP in the cytosol. DTMP Kinase (EC 2.7.4.12, 2.7.4.13, 2.7.4.9), encoded by WP_001257002.1 or A1SM_RS12125.
- AMP + dTTP ⇌ ADP + dTDP in the cytosol. adenylate kinase (dTTP), encoded by 1182664.3.1895_17.peg.
- ATP + dTDP ⇌ ADP + dTTP in the cytosol. Nucleoside-Diphosphate Kinase (ATP:dTDP) (EC 2.7.4.6), encoded by A1SM_RS04410 or WP_000963841.1.
- Deoxyuridine + phosphate ⇌ 2-Deoxy-D-ribose 1-phosphate + uracil in the cytosol. Deoxyuridine Phosphorylase (EC 2.4.2.1, 2.4.2.2, 2.4.2.3, 2.4.2.4), encoded by A1SM_RS21980 or (WP_000283875.1 or WP_000224879.1).
- Guanosine 3-diphosphate 5-triphosphate + H2O → H+ + phosphate + Guanosine 3,5-bis(diphosphate) in the cytosol. guanosine-5-triphosphate,3-diphosphate diphosphatase (EC 3.6.1.40), encoded by WP_001314257.1 or A1SM_RS01540.
- H2O + Guanosine 3,5-bis(diphosphate) → GDP + Diphosphate in the cytosol. guanosine-3,5-bis(diphosphate) 3-diphosphatase (EC 3.1.7.2), encoded by A1SM_RS02155 or A1SM_RS17110.
- H2O + Inosine → Hypoxanthine + D-ribose in the cytosol. Inosine hydrolase (EC 3.2.2.8), encoded by A1SM_RS21750 or A1SM_RS06000.
- ATP + GDP ⇌ ADP + GTP in the cytosol. Nucleoside-Diphosphate Kinase (ATP:GDP) (EC 2.7.4.6), encoded by A1SM_RS04410 or WP_000963841.1.
- ATP + dIDP ⇌ ADP + dITP(4-) in the cytosol. Nucleoside-Diphosphate Kinase (ATP:DIDP) (EC 2.7.4.6), encoded by WP_000963841.1.
- ATP + Nucleoside phosphate ⇌ ADP + Nucleoside diphosphate in the cytosol. ATP:nucleoside-phosphate phosphotransferase, encoded by WP_001295237.1 or A1SM_RS02165 or A1SM_RS23250.
- dAMP(2-) + H2O → 2-deoxyadenosine + phosphate in the cytosol. 5-Nucleotidase (dAMP) (EC 3.1.3.5, 3.1.3.89), encoded by A1SM_RS00355 or A1SM_RS00345 or A1SM_RS00360 or A1SM_RS14830.
- 2-deoxyadenosine + H2O + H+ → Deoxyinosine + Ammonium in the cytosol. Deoxyadenosine Deaminase (EC 3.5.4.4), encoded by WP_000567511.1 or A1SM_RS09400.
- AMP + H2O → Adenosine + phosphate in the cytosol. 5-Nucleotidase (AMP) (EC 3.1.3.5), encoded by A1SM_RS14830 or A1SM_RS00360 or A1SM_RS00345 or A1SM_RS00355.
- Adenosine + ATP → ADP + AMP + H+ in the cytosol. Adenosine Kinase (EC 2.7.1.20, 2.7.1.74), encoded by WP_001269524.1 or A1SM_RS21390.
- dGMP + H2O → Deoxyguanosine + phosphate in the cytosol. 5-Nucleotidase (dGMP) (EC 3.1.3.5, 3.1.3.89), encoded by A1SM_RS00355 or A1SM_RS00345 or A1SM_RS00360 or A1SM_RS14830.
- 3,5-cyclic GMP(1-) + H2O → GMP + H+ in the cytosol. 3, 5-Cyclic-Nucleotide Phosphodiesterase (EC 3.1.4.17, 3.1.4.35), encoded by A1SM_RS18920.
- ATP + GMP ⇌ ADP + GDP in the cytosol. Guanylate Kinase (GMP:ATP) (EC 2.7.4.8), encoded by (A1SM_RS23250 or A1SM_RS02165 or WP_001295237.1) or (A1SM_RS23250 or A1SM_RS02165 or WP_001295237.1).
- dATP + GMP ⇌ dADP + GDP in the cytosol. guanylate kinase (GMPdATP) (EC 2.7.4.8), encoded by A1SM_RS02165 or WP_001295237.1 or A1SM_RS23250.
- AMP + dATP ⇌ ADP + dADP in the cytosol. adenylate kinase (dATP), encoded by 1182664.3.1895_17.peg.
- ATP + dADP ⇌ ADP + dATP in the cytosol. Nucleoside-Diphosphate Kinase (ATP:dADP) (EC 2.7.4.6), encoded by A1SM_RS04410 or WP_000963841.1.
- ATP + dAMP(2-) ⇌ ADP + dADP in the cytosol. ATP:AMP Phosphotransferase Ec:2.7.4.11, encoded by A1SM_RS14860 or WP_001313630.1.
- GMP + 2 H+ + NADPH → IMP + NADP+ + Ammonium in the cytosol. GMP Reductase (EC 1.7.1.7), encoded by 1182664.3.518.peg.
- L-aspartate + GTP + IMP → N6-(1,2-Dicarboxyethyl)-AMP + GDP + 2 H+ + phosphate in the cytosol. Adenylosuccinate Synthase (EC 6.3.4.4), encoded by 1182664.3.197.peg.
- H2O + IMP + NAD+ → H+ + NADH + Xanthosine 5-phosphate in the cytosol. IMP Dehydrogenase (EC 1.1.1.205), encoded by 1182664.3.4098_19.peg.
- ATP + L-glutamine + H2O + Xanthosine 5-phosphate → AMP + L-glutamate + GMP + 2 H+ + Diphosphate in the cytosol. GMP Synthase (EC 6.3.5.2), encoded by 1182664.3.4099_17.peg.
- GMP + H2O → Guanosine + phosphate in the cytosol. 5-Nucleotidase (GMP) (EC 3.1.3.5), encoded by A1SM_RS00355 or A1SM_RS00345 or A1SM_RS00360 or A1SM_RS14830.
- Guanosine + H2O → Guanine + D-ribose in the cytosol. Guanosine ribohydrolase (EC 3.2.2.1), encoded by A1SM_RS21750 or A1SM_RS06000.
- ATP + Guanosine → ADP + GMP + H+ in the cytosol. guanosine kinase (EC 2.7.1.73), encoded by A1SM_RS14845.
- Guanosine + H2O + H+ ⇌ Ammonium + xanthosine in the cytosol. Guanosine Aminohydrolase (EC 3.5.4.15), encoded by A1SM_RS06630.
- H2O + xanthosine → D-ribose + Xanthine in the cytosol. Xanthosine hydrolase (EC 3.2.2.8), encoded by A1SM_RS06000 or A1SM_RS21750.
- H2O + Xanthosine 5-phosphate → phosphate + xanthosine in the cytosol. 5-Nucleotidase (XMP) (EC 3.1.3.5), encoded by A1SM_RS00345 or A1SM_RS00355 or A1SM_RS14830 or A1SM_RS00360.
- ADP + Reduced thioredoxin → dADP + H2O + Oxidized thioredoxin in the cytosol. Ribonucleoside-Diphosphate Reductase (ADP) (EC 1.17.4.1), encoded by A1SM_RS05635 or (A1SM_RS16550 and A1SM_RS16545 and A1SM_RS16555) or A1SM_RS05640.
- GDP + Reduced thioredoxin → dGDP + H2O + Oxidized thioredoxin in the cytosol. Ribonucleoside-Diphosphate Reductase (GDP) (EC 1.17.4.1), encoded by A1SM_RS05635 or (A1SM_RS16550 and A1SM_RS16555 and A1SM_RS16545) or A1SM_RS05640.
- Reduced thioredoxin + UDP → dUDP + H2O + Oxidized thioredoxin in the cytosol. Ribonucleoside-Diphosphate Reductase (UDP) (EC 1.17.4.1), encoded by A1SM_RS05635 or (A1SM_RS16555 and A1SM_RS16545 and A1SM_RS16550) or A1SM_RS05640.
- ATP + Reduced thioredoxin → dATP + H2O + Oxidized thioredoxin in the cytosol. ribonucleoside-triphosphate reductase (ATP) (EC 1.17.4.2), encoded by A1SM_RS22565.
- GTP + Reduced thioredoxin → dGTP + H2O + Oxidized thioredoxin in the cytosol. ribonucleoside-triphosphate reductase (GTP) (EC 1.17.4.2), encoded by A1SM_RS22565.
- ATP + H+ + sulfate → 5-adenylyl sulfate(2-) + Diphosphate in the cytosol. Sulfate Adenylyltransferase (EC 2.7.7.4), encoded by 1182664.3.1452_10.peg or 1182664.3.1453_9.peg.
- 5-adenylyl sulfate(2-) + ATP → ADP + H+ + Phosphoadenosine phosphosulfate in the cytosol. Adenylyl-Sulfate Kinase (EC 2.7.1.25), encoded by 1182664.3.1454.peg.
- ATP + Thymidine → ADP + dTMP + H+ in the cytosol. Thymidine Kinase (ATP:Thymidine) (EC 2.7.1.145, 2.7.1.21), encoded by (A1SM_RS11410 or WP_000068076.1) or WP_001173653.1.
- ATP + UMP ⇌ ADP + UDP in the cytosol. UMP Kinase (EC 2.7.4.14, 2.7.4.22, 2.7.4.4), encoded by (A1SM_RS14860 or WP_001313630.1) or (A1SM_RS02165 or WP_001295237.1 or A1SM_RS23250).
- Cytidine + ITP(3-) → CMP + H+ + IDP(3-) in the cytosol. ITPcytidine 5-phosphotransferase (EC 2.7.4.14), encoded by (WP_000125016.1 or A1SM_RS12940) or (A1SM_RS17205 or WP_000808354.1).
- ATP + IDP(3-) ⇌ ADP + ITP(3-) in the cytosol. Nucleoside-Diphosphate Kinase (ATP:IDP) (EC 2.7.4.6), encoded by A1SM_RS04410 or WP_000963841.1.